Heme synthesis in Escherichia coli O104 H4 str 11 02281
Subsystem of AGORA2 Escherichia coli O104 H4 str 11 02281, a genome-scale metabolic model of Escherichia coli O104 H4 str 11 02281, version 2.01. It holds 9 reactions and 10 genes.

1. Ferrochelatase, Cytosol (FCLTc)
   Fe2+ + Protoporphyrin => 2 proton + Protoheme  (cytosol)
   Genes: BAE61_RS19125
   MetaNetX MNXR70157

2. Heme O synthase (HEMEOS), EC 2.5.1.-
   Farnesyl diphosphate + Water + Protoheme => Heme O + Diphosphate  (cytosol)
   Genes: BAE61_RS18880
   MetaNetX MNXR83103

3. glutamate-1-semialdehyde aminotransferase (G1SAT), EC 5.4.3.8
   L-Glutamate 1-semialdehyde <=> 5-Amino-4-oxopentanoate  (cytosol)
   Genes: BAE61_RS17390
   MetaNetX MNXR2422

4. Porphobilinogen Synthase (PPBNGS), EC 4.2.1.24
   2 5-Amino-4-oxopentanoate => 2 Water + proton + Porphobilinogen  (cytosol)
   Genes: BAE61_RS18575
   Rhea 24067; KEGG R00036; MetaNetX MNXR103095

5. Hydroxymethylbilane Synthase (HMBS), EC 2.5.1.61, 4.3.1.8
   Water + 4 Porphobilinogen => Hydroxymethylbilane + 4 Ammonium  (cytosol)
   Genes: BAE61_RS12900
   Rhea 13188; KEGG R00084; MetaNetX MNXR100658

6. Uroporphyrinogen-Iii Synthase (UPP3S), EC 4.2.1.75
   Hydroxymethylbilane => Water + Uroporphyrinogen III  (cytosol)
   Genes: BAE61_RS12895 or (WP_001275861.1 or BAE61_RS18415)
   KEGG R03165; MetaNetX MNXR105139

7. Uroporphyrinogen Decarboxylase (Uroporphyrinogen Iii) (UPPDC1), EC 4.1.1.37
   4 proton + Uroporphyrinogen III => 4 Carbon dioxide + Coproporphyrinogen III  (cytosol)
   Genes: BAE61_RS13970
   KEGG R03197; MetaNetX MNXR105140

8. Coproporphyrinogen Oxidase (O2 Required) (CPPPGO), EC 1.3.3.3
   Coproporphyrinogen III + 2 proton + O2 => 2 Carbon dioxide + 2 Water + Protoporphyrinogen IX  (cytosol)
   Genes: BAE61_RS01650
   Rhea 18260; KEGG R03220; MetaNetX MNXR96880

9. uroporphyrinogen decarboxylase (uroporphyrinogen I) (UPPDC2b), EC 4.1.1.37
   UroporphyrinogenI + 4 proton => 4 Carbon dioxide + Coproporphyrinogen I  (cytosol)
   Genes: BAE61_RS13970
   MetaNetX MNXR5289